One subsystem of Path2Models BMID000000140547, a genome-scale metabolic model of Prosthecochloris aestuarii (strain DSM 271 / SK 413): 13 reactions and 10 genes.
The model assigns no subsystems; reactions are grouped by the KEGG pathway of their KEGG reaction, so a group may be only a fragment of its pathway. Arrows are two-way because the pipeline did not curate directions.

- succinyl-CoA(5-) ⇌ (R)-methylmalonyl-CoA(5-) in the intracellular. (R)-Methylmalonyl-CoA CoA-carbonylmutase (EC 5.4.99.2), encoded by Paes_0875.
- (R)-methylmalonyl-CoA(5-) ⇌ (S)-methylmalonyl-CoA(5-) in the intracellular. Methylmalonyl-CoA epimerase (EC 5.1.99.1), encoded by Paes_0877.
- H2O + L-isoleucine zwitterion + dioxygen ⇌ NH4(+) + hydrogen peroxide + (S)-3-methyl-2-oxovalerate in the intracellular. L-Isoleucine:oxygen oxidoreductase (deaminating) (EC 1.4.3.2), encoded by Paes_0549.
- 2-oxoglutarate + L-isoleucine zwitterion ⇌ (S)-3-methyl-2-oxovalerate + L-glutamate in the intracellular. L-Isoleucine:2-oxoglutarate aminotransferase (EC 2.6.1.42, 2.6.1.67), encoded by Paes_0549 or MetaCyc_GHUT_566_MONOMER.
- 2 H(+) + (S)-3-methyl-2-oxovalerate + Thiamine diphosphate ⇌ CO(2) + 2-Methyl-1-hydroxybutyl-TPP in the intracellular. R07603 (EC 1.2.4.4), encoded by Paes_1439.
- H(+) + [Dihydrolipoyllysine-residue (2-methylpropanoyl)transferase] S-(2-methylbutanoyl)dihydrolipoyllysine + Thiamine diphosphate ⇌ 2-Methyl-1-hydroxybutyl-TPP + Enzyme N6-(lipoyl)lysine in the intracellular. R07604 (EC 1.2.4.4), encoded by Paes_1439.
- H(+) + NADH(2-) + Enzyme N6-(lipoyl)lysine ⇌ dihydrolipoylprotein + NAD(+) in the intracellular. enzyme N6-(dihydrolipoyl)lysine:NAD+ oxidoreductase (EC 1.8.1.4), encoded by Paes_1439 or Paes_0295 or Paes_0296 or Paes_1454 or Paes_1455.
- dihydrolipoylprotein + 2-methylbutanoyl-CoA ⇌ CoA + [Dihydrolipoyllysine-residue (2-methylpropanoyl)transferase] S-(2-methylbutanoyl)dihydrolipoyllysine in the intracellular. (S)-2-methylbutanoyl-CoA:enzyme N6-(dihydrolipoyl)lysine S-(2-methylbutanoyl)transferase (EC 2.3.1.168), encoded by Paes_1439.
- H2O + NAD(+) + (S)-methylmalonate semialdehyde ⇌ 2 H(+) + NADH(2-) + methylmalonate(2-) in the intracellular. (S)-Methylmalonate semialdehyde:NAD+ oxidoreductase (EC 1.2.1.3), encoded by Paes_1918.
- H(+) + NADH(2-) + NH4(+) + 4-methyl-2-oxopentanoate ⇌ L-leucine zwitterion + H2O + NAD(+) in the intracellular. L-leucine:NAD+ oxidoreductase (deaminating) (EC 1.4.1.9), encoded by Paes_0549.
- 4-methyl-2-oxopentanoate + L-glutamate ⇌ L-leucine zwitterion + 2-oxoglutarate in the intracellular. L-Leucine:2-oxoglutarate aminotransferase (EC 2.6.1.42, 2.6.1.6, 2.6.1.67), encoded by Paes_0549 or MetaCyc_GHUT_566_MONOMER.
- 3-methyl-2-oxobutanoate + L-glutamate ⇌ L-valine zwitterion + 2-oxoglutarate in the intracellular. L-Valine:2-oxoglutarate aminotransferase (EC 2.6.1.42, 2.6.1.6), encoded by Paes_0549 or MetaCyc_GHUT_566_MONOMER.
- H(+) + NADH(2-) + NH4(+) + 3-methyl-2-oxobutanoate ⇌ L-valine zwitterion + H2O + NAD(+) in the intracellular. L-Valine:NAD+ oxidoreductase(deaminating) (EC 1.4.1.23, 1.4.1.9), encoded by Paes_0549.

Genes: Paes_1439, Paes_0295, Paes_0296, Paes_1454, Paes_1455, Paes_0549, MetaCyc_GHUT_566_MONOMER, Paes_0875, Paes_0877, Paes_1918

Subsystem: Valine, leucine and isoleucine degradation